One subsystem of AGORA2 Escherichia coli E128010, a genome-scale metabolic model of Escherichia coli E128010, version 2.01: 203 reactions and 68 genes (part 2 of 2).

- H+ + Phosphatidylserine (14-methyl-hexadecanoyl, anteiso-C17) -> CO2 + Phosphatidylethanolamine (14-methyl-hexadecanoyl, anteiso-C17) in the cytosol. anteisoheptadecanoyl-phosphatidylserine decarboxylase (EC 4.1.1.65), encoded by ECE128010_RS0125475.
- Glycerol 3-phosphate + H+ + fa1coa,Iso-C14:0 CoA Isotetradecanoyl-CoA -> 1-isotetradecanoyl-sn-glycerol 3-phosphate (12-methyl-tridecanoyl, iso-C14) + CoA in the cytosol. isotetradecanoyl-glycerol-3-phosphate O-acyltransferase (EC 2.3.1.15), encoded by (ECE128010_RS13595 or WP_001272796.1) or (ECE128010_RS21240 and ECE128010_RS23750).
- 1-isotetradecanoyl-sn-glycerol 3-phosphate (12-methyl-tridecanoyl, iso-C14) + fa1coa,Iso-C14:0 CoA Isotetradecanoyl-CoA -> CoA + H+ + 1,2-diisotetradecanoyl-sn-glycerol 3-phosphate (12-methyl-tridecanoyl, iso-C14) in the cytosol. isotetradecanoyl-1-acylglycerol-3-phosphate O-acyltransferase (EC 2.3.1.51), encoded by ECE128010_RS21415 or WP_000965712.1.
- CTP + H+ + 1,2-diisotetradecanoyl-sn-glycerol 3-phosphate (12-methyl-tridecanoyl, iso-C14) -> CDP-1,2-diisotetradecanoylglycerol (12-methyl-tridecanoyl, iso-C14) + Diphosphate in the cytosol. isotetradecanoyl-phosphatidate cytidylyltransferase (EC 2.7.7.41), encoded by ECE128010_RS23370 or WP_000922446.1 or ECE128010_RS08580.
- CDP-1,2-diisotetradecanoylglycerol (12-methyl-tridecanoyl, iso-C14) + Glycerol 3-phosphate -> CMP + H+ + Phosphatidylglycerophosphate (12-methyltridecanoyl, iso-C14) in the cytosol. isotetradecanoyl-CDPdiacylglycerolsn-glycerol-3-phosphate 3-phosphatidyltransferase (EC 2.7.8.5), encoded by WP_001160187.1 or ECE128010_RS23375 or ECE128010_RS01955.
- H2O + Phosphatidylglycerophosphate (12-methyltridecanoyl, iso-C14) -> Phosphatidylglycerol (12-methyltridecanoyl, iso-C14) + phosphate in the cytosol. isotetradecanoyl-Phosphatidylglycerophosphate phosphohydrolase (EC 3.1.3.27), encoded by (WP_000154044.1 or ECE128010_RS09680) or (ECE128010_RS17960 or WP_001256538.1).
- CDP-1,2-diisotetradecanoylglycerol (12-methyl-tridecanoyl, iso-C14) + L-serine -> CMP + H+ + Phosphatidylserine (12-methyl-tridecanoyl, iso-C14) in the cytosol. isotetradecanoyl-CDPdiacylglycerol-serine O-phosphatidyltransferase (EC 2.7.8.8), encoded by ECE128010_RS03930.
- H+ + Phosphatidylserine (12-methyl-tridecanoyl, iso-C14) -> CO2 + Phosphatidylethanolamine (12-methyl-tridecanoyl, iso-C14) in the cytosol. isotetradecanoyl-phosphatidylserine decarboxylase (EC 4.1.1.65), encoded by ECE128010_RS0125475.
- Glycerol 3-phosphate + H+ + fa3coa,Iso-C15:0 CoA Isopentadecanoyl-CoA -> 1-isopentadecanoyl-sn-glycerol 3-phosphate (13-methyl-tetradecanoyl, iso-C15) + CoA in the cytosol. isopentadecanoyl-glycerol-3-phosphate O-acyltransferase (EC 2.3.1.15), encoded by (WP_001272796.1 or ECE128010_RS13595) or (ECE128010_RS23750 and ECE128010_RS21240).
- 1-isopentadecanoyl-sn-glycerol 3-phosphate (13-methyl-tetradecanoyl, iso-C15) + fa3coa,Iso-C15:0 CoA Isopentadecanoyl-CoA -> CoA + H+ + 1,2-diisopentadecanoyl-sn-glycerol 3-phosphate (13-methyl-tetradecanoyl, iso-C15) in the cytosol. isopentadecanoyl-1-acylglycerol-3-phosphate O-acyltransferase (EC 2.3.1.51), encoded by ECE128010_RS21415 or WP_000965712.1.
- CTP + H+ + 1,2-diisopentadecanoyl-sn-glycerol 3-phosphate (13-methyl-tetradecanoyl, iso-C15) -> CDP-1,2-diisopentadecanoylglycerol (13-methyl-tetradecanoyl, iso-C15) + Diphosphate in the cytosol. isopentadecanoyl-phosphatidate cytidylyltransferase (EC 2.7.7.41), encoded by ECE128010_RS23370 or WP_000922446.1 or ECE128010_RS08580.
- CDP-1,2-diisopentadecanoylglycerol (13-methyl-tetradecanoyl, iso-C15) + Glycerol 3-phosphate -> CMP + H+ + Phosphatidylglycerophosphate (13-methyltetradecanoyl, iso-C15) in the cytosol. isopentadecanoyl-CDPdiacylglycerolsn-glycerol-3-phosphate 3-phosphatidyltransferase (EC 2.7.8.5), encoded by ECE128010_RS01955 or ECE128010_RS23375 or WP_001160187.1.
- H2O + Phosphatidylglycerophosphate (13-methyltetradecanoyl, iso-C15) -> Phosphatidylglycerol (13-methyltetradecanoyl, iso-C15) + phosphate in the cytosol. isopentadecanoyl-Phosphatidylglycerophosphate phosphohydrolase (EC 3.1.3.27), encoded by (ECE128010_RS09680 or WP_000154044.1) or (ECE128010_RS17960 or WP_001256538.1).
- CDP-1,2-diisopentadecanoylglycerol (13-methyl-tetradecanoyl, iso-C15) + L-serine -> CMP + H+ + Phosphatidylserine (13-methyl-tetradecanoyl, iso-C15) in the cytosol. isopentadecanoyl-CDPdiacylglycerol-serine O-phosphatidyltransferase (EC 2.7.8.8), encoded by ECE128010_RS03930.
- H+ + Phosphatidylserine (13-methyl-tetradecanoyl, iso-C15) -> CO2 + Phosphatidylethanolamine (13-methyl-tetradecanoyl, iso-C15) in the cytosol. isopentadecanoyl-phosphatidylserine decarboxylase (EC 4.1.1.65), encoded by ECE128010_RS0125475.
- Glycerol 3-phosphate + H+ + fa6coa,Iso-C16:0 CoA Isohexadecanoyl-CoA -> 1-isohexadecanoyl-sn-glycerol 3-phosphate (14-methyl-pentadecanoyl, iso-C16) + CoA in the cytosol. isohexadecanoyl-glycerol-3-phosphate O-acyltransferase (EC 2.3.1.15), encoded by (ECE128010_RS13595 or WP_001272796.1) or (ECE128010_RS21240 and ECE128010_RS23750).
- 1-isohexadecanoyl-sn-glycerol 3-phosphate (14-methyl-pentadecanoyl, iso-C16) + fa6coa,Iso-C16:0 CoA Isohexadecanoyl-CoA -> CoA + H+ + 1,2-diisohexadecanoyl-sn-glycerol 3-phosphate (14-methyl-pentadecanoyl, iso-C16) in the cytosol. isohexadecanoyl-1-acylglycerol-3-phosphate O-acyltransferase (EC 2.3.1.51), encoded by WP_000965712.1 or ECE128010_RS21415.
- CTP + H+ + 1,2-diisohexadecanoyl-sn-glycerol 3-phosphate (14-methyl-pentadecanoyl, iso-C16) -> CDP-1,2-diisohexadecanoylglycerol (14-methyl-pentadecanoyl, iso-C16) + Diphosphate in the cytosol. isohexadecanoyl-phosphatidate cytidylyltransferase (EC 2.7.7.41), encoded by ECE128010_RS23370 or WP_000922446.1 or ECE128010_RS08580.
- CDP-1,2-diisohexadecanoylglycerol (14-methyl-pentadecanoyl, iso-C16) + Glycerol 3-phosphate -> CMP + H+ + Phosphatidylglycerophosphate (14-methylpentadecanoyl, iso-C16) in the cytosol. isohexadecanoyl-CDPdiacylglycerolsn-glycerol-3-phosphate 3-phosphatidyltransferase (EC 2.7.8.5), encoded by ECE128010_RS01955 or ECE128010_RS23375 or WP_001160187.1.
- H2O + Phosphatidylglycerophosphate (14-methylpentadecanoyl, iso-C16) -> Phosphatidylglycerol (14-methylpentadecanoyl, iso-C16) + phosphate in the cytosol. isohexadecanoyl-Phosphatidylglycerophosphate phosphohydrolase (EC 3.1.3.27), encoded by (ECE128010_RS09680 or WP_000154044.1) or (WP_001256538.1 or ECE128010_RS17960).
- CDP-1,2-diisohexadecanoylglycerol (14-methyl-pentadecanoyl, iso-C16) + L-serine -> CMP + H+ + Phosphatidylserine (14-methyl-pentadecanoyl, iso-C16) in the cytosol. isohexadecanoyl-CDPdiacylglycerol-serine O-phosphatidyltransferase (EC 2.7.8.8), encoded by ECE128010_RS03930.
- H+ + Phosphatidylserine (14-methyl-pentadecanoyl, iso-C16) -> CO2 + Phosphatidylethanolamine (14-methyl-pentadecanoyl, iso-C16) in the cytosol. isohexadecanoyl-phosphatidylserine decarboxylase (EC 4.1.1.65), encoded by ECE128010_RS0125475.
- Glycerol 3-phosphate + fa11coa, Iso-C17:0 CoA Isoheptadecanoyl-CoA -> 1-isoheptadecanoyl-sn-glycerol 3-phosphate (15-methyl-hexadecanoyl, iso-C17) + CoA in the cytosol. isoheptadecanoyl-glycerol-3-phosphate O-acyltransferase (EC 2.3.1.15), encoded by (ECE128010_RS13595 or WP_001272796.1) or (ECE128010_RS21240 and ECE128010_RS23750).
- 1-isoheptadecanoyl-sn-glycerol 3-phosphate (15-methyl-hexadecanoyl, iso-C17) + fa11coa, Iso-C17:0 CoA Isoheptadecanoyl-CoA -> CoA + 1,2-diisoheptadecanoyl-sn-glycerol 3-phosphate (15-methyl-hexadecanoyl, iso-C17) in the cytosol. isoheptadecanoyl-1-acylglycerol-3-phosphate O-acyltransferase (EC 2.3.1.51), encoded by WP_000965712.1 or ECE128010_RS21415.
- CTP + H+ + 1,2-diisoheptadecanoyl-sn-glycerol 3-phosphate (15-methyl-hexadecanoyl, iso-C17) -> CDP-1,2-diisoheptadecanoylglycerol (15-methyl-hexadecanoyl, iso-C17) + Diphosphate in the cytosol. isoheptadecanoyl-phosphatidate cytidylyltransferase (EC 2.7.7.41), encoded by ECE128010_RS08580 or WP_000922446.1 or ECE128010_RS23370.
- CDP-1,2-diisoheptadecanoylglycerol (15-methyl-hexadecanoyl, iso-C17) + Glycerol 3-phosphate -> CMP + H+ + Phosphatidylglycerophosphate (15-methyl-hexadecanoyl, iso-C17) in the cytosol. isoheptadecanoyl-CDPdiacylglycerolsn-glycerol-3-phosphate 3-phosphatidyltransferase (EC 2.7.8.5), encoded by ECE128010_RS01955 or ECE128010_RS23375 or WP_001160187.1.
- H2O + Phosphatidylglycerophosphate (15-methyl-hexadecanoyl, iso-C17) -> Phosphatidylglycerol (15-methyl-hexadecanoyl, iso-C17) + phosphate in the cytosol. isoheptadecanoyl-Phosphatidylglycerophosphate phosphohydrolase (EC 3.1.3.27), encoded by (WP_000154044.1 or ECE128010_RS09680) or (WP_001256538.1 or ECE128010_RS17960).
- CDP-1,2-diisoheptadecanoylglycerol (15-methyl-hexadecanoyl, iso-C17) + L-serine -> CMP + H+ + Phosphatidylserine (15-methyl-hexadecanoyl, iso-C17) in the cytosol. isoheptadecanoyl-CDPdiacylglycerol-serine O-phosphatidyltransferase (EC 2.7.8.8), encoded by ECE128010_RS03930.
- H+ + Phosphatidylserine (15-methyl-hexadecanoyl, iso-C17) -> CO2 + Phosphatidylethanolamine (15-methyl-hexadecanoyl, iso-C17) in the cytosol. isoheptadecanoyl-phosphatidylserine decarboxylase (EC 4.1.1.65), encoded by ECE128010_RS0125475.
- Glycerol 3-phosphate + NAD+ <-> Dihydroxyacetone phosphate + H+ + NADH in the cytosol. Glycerol-3-Phosphate Dehydrogenase (NAD) (EC 1.1.1.94), encoded by ECE128010_RS10780 or ECE128010_RS10780.
- Dihydroxyacetone phosphate + H2O -> glycerone + phosphate in the cytosol. Alkaline Phosphatase (EC 3.1.3.1), encoded by (WP_000814412.1 or ECE128010_RS09525) or WP_000114234.1.
- Acyl coenzyme A + Dihydroxyacetone phosphate <-> 1-acylglycerone 3-phosphate(2-) + CoA + H+ in the cytosol. Acyl-CoA:glycerone-phosphate O-acyltransferase, encoded by ECE128010_RS13435 or WP_001122789.1.
- Glycerol 3-phosphate + NADP+ -> Dihydroxyacetone phosphate + H+ + NADPH in the cytosol. glycerol-3-phosphate dehydrogenase (NADP) (EC 1.1.1.94), encoded by ECE128010_RS10780 or ECE128010_RS10780.
- Glycerol 3-phosphate + Ubiquinone-8 -> Dihydroxyacetone phosphate + Ubiquinol-8 in the cytosol. glycerol-3-phosphate dehydrogenase (ubiquinone-8) (EC 1.1.99.5), encoded by WP_000448139.1.
- Glycerol 3-phosphate + Menaquinone 8 -> Dihydroxyacetone phosphate + Menaquinol 8 in the cytosol. glycerol-3-phosphate dehydrogenase (menaquinone-8) (EC 1.1.99.5), encoded by ECE128010_RS19550 or (ECE128010_RS14845 and (WP_001209921.1 or ECE128010_RS14840)).
- 2-Demethylmenaquinone 8 + Glycerol 3-phosphate -> 2-Demethylmenaquinol 8 + Dihydroxyacetone phosphate in the cytosol. glycerol-3-phosphate dehydrogenase (demethylmenaquinone-8) (EC 1.1.99.5), encoded by ECE128010_RS19550 or (ECE128010_RS14845 and (WP_001209921.1 or ECE128010_RS14840)).
- FAD + Glycerol 3-phosphate -> Dihydroxyacetone phosphate + FADH2 in the cytosol. glycerol 3 phosphate dehydrogenase FAD irreversible, encoded by (WP_001209921.1 or ECE128010_RS14840) or ECE128010_RS19550 or ECE128010_RS14845 or WP_000448139.1.
- CDP-1,2-ditetradecanoylglycerol + L-serine -> CMP + H+ + phosphatidylserine (ditetradecanoyl, n-C14:0) in the cytosol. Phosphatidylserine syntase (n-C14:0) (EC 2.7.8.8), encoded by ECE128010_RS03930.
- H+ + phosphatidylserine (ditetradecanoyl, n-C14:0) -> CO2 + phosphatidylethanolamine (ditetradecanoyl, n-C14:0) in the cytosol. Phosphatidylserine decarboxylase (n-C14:0) (EC 4.1.1.65), encoded by ECE128010_RS0125475.
- N-Acyl-L-amino acid + H2O <-> R total + H+ + L-2-Amino acid in the cytosol. N-Acyl-L-amino-acid amidohydrolase, encoded by WP_001277801.1.
- ATP + CoA + Pimelate -> AMP + Pimeloyl-CoA + Diphosphate in the cytosol. 6-carboxyhexanoate-CoA ligase (EC 6.2.1.14), no gene assigned.
- 1,2-Diacyl-sn-glycerol (didodecanoyl, n-C12:0) + ATP -> ADP + H+ + 1,2-didodecanoyl-sn-glycerol 3-phosphate in the cytosol. diacylglycerol kinase (n-C12:0) (EC 2.7.1.107), encoded by WP_000002907.1 or ECE128010_RS13600.
- 1,2-Diacyl-sn-glycerol (ditetradecanoyl, n-C14:0) + ATP -> ADP + H+ + 1,2-ditetradecanoyl-sn-glycerol 3-phosphate in the cytosol. diacylglycerol kinase (n-C14:0) (EC 2.7.1.107), encoded by ECE128010_RS13600 or WP_000002907.1.
- 1,2-Diacyl-sn-glycerol (ditetradec-7-enoyl, n-C14:1) + ATP -> ADP + H+ + 1,2-ditetradec-7-enoyl-sn-glycerol 3-phosphate in the cytosol. diacylglycerol kinase (n-C14:1) (EC 2.7.1.107), encoded by WP_000002907.1 or ECE128010_RS13600.
- 1,2-Diacyl-sn-glycerol (dihexadecanoyl, n-C16:0) + ATP -> ADP + H+ + 1,2-dihexadecanoyl-sn-glycerol 3-phosphate in the cytosol. diacylglycerol kinase (n-C16:0) (EC 2.7.1.107), encoded by WP_000002907.1 or ECE128010_RS13600.
- 1,2-Diacyl-sn-glycerol (dihexadec-9-enoyl, n-C16:1) + ATP -> ADP + H+ + 1,2-dihexadec-9-enoyl-sn-glycerol 3-phosphate in the cytosol. diacylglycerol kinase (n-C16:1) (EC 2.7.1.107), encoded by WP_000002907.1 or ECE128010_RS13600.
- 1,2-Diacyl-sn-glycerol (dioctadecanoyl, n-C18:0) + ATP -> ADP + H+ + 1,2-dioctadecanoyl-sn-glycerol 3-phosphate in the cytosol. diacylglycerol kinase (n-C18:0) (EC 2.7.1.107), encoded by ECE128010_RS13600 or WP_000002907.1.
- 1,2-Diacyl-sn-glycerol (dioctadec-11-enoyl, n-C18:1) + ATP -> ADP + H+ + 1,2-dioctadec-11-enoyl-sn-glycerol 3-phosphate in the cytosol. diacylglycerol kinase (n-C18:1) (EC 2.7.1.107), encoded by ECE128010_RS13600 or WP_000002907.1.
- (2-Aminoethyl)phosphonate + CTP + H+ -> CMP-2-aminoethylphosphonate + Diphosphate in the cytosol. Ethanolamine-Phosphate Cytidylyltransferase (EC 2.7.7.14), encoded by ECE128010_RS03010.
- sn-Glycero-3-phosphocholine + H2O -> Choline + Glycerol 3-phosphate + H+ in the cytosol. Glycerophosphodiester Phosphodiesterase (Glycerophosphocholine) (EC 3.1.4.2, 3.1.4.46), encoded by (WP_000073590.1 or WP_000768973.1 or ECE128010_RS19425) or ECE128010_RS14855.
- Choline + NADP+ <-> betaine aldehyde + H+ + NADPH in the cytosol. Choline dehydrogenase (NADP), encoded by ECE128010_RS10685 or ECE128010_RS10215 or WP_000737339.1 or ECE128010_RS16115 or ECE128010_RS17775 or WP_001306295.1.
- cholesterol + Phosphatidylcholine -> lysophosphatidylcholine + cholesterol ester in the cytosol. Phosphatidylcholine:Sterol O-Acyltransferase (EC 2.3.1.43), encoded by WP_000118827.1 or ECE128010_RS06515.
- 2-Acyl-Sn-Glycero-3-Phosphocholine <-> lysophosphatidylcholine in the cytosol. Lysolecithin 2,3-acylmutase, encoded by ECE128010_RS20635 or WP_000071134.1.
- 1,2-Dianteisoheptadecanoyl-sn-glycerol + ATP -> ADP + H+ + 1,2-dianteisoheptadecanoyl-sn-glycerol 3-phosphate (14-methyl-hexadecanoyl, anteiso-C17) in the cytosol. anteisoheptadecanoyl-Diacylglycerol kinase (EC 2.7.1.107), encoded by WP_000002907.1 or ECE128010_RS13600.
- 1,2-Dianteisopentadecanoyl-sn-glycerol + ATP -> ADP + H+ + 1,2-dianteisopentadecanoyl-sn-glycerol 3-phosphate (12-methyl-tetradecanoyl, anteiso-C15) in the cytosol. anteisopentadecanoyl-Diacylglycerol kinase (EC 2.7.1.107), encoded by ECE128010_RS13600 or WP_000002907.1.
- 1,2-Diisoheptadecanoyl-sn-glycerol + ATP -> ADP + H+ + 1,2-diisoheptadecanoyl-sn-glycerol 3-phosphate (15-methyl-hexadecanoyl, iso-C17) in the cytosol. isoheptadecanoyl-Diacylglycerol kinase (EC 2.7.1.107), encoded by ECE128010_RS13600 or WP_000002907.1.
- 1,2-Diisohexadecanoyl-sn-glycerol + ATP -> ADP + H+ + 1,2-diisohexadecanoyl-sn-glycerol 3-phosphate (14-methyl-pentadecanoyl, iso-C16) in the cytosol. isohexadecanoyl-Diacylglycerol kinase (EC 2.7.1.107), encoded by WP_000002907.1 or ECE128010_RS13600.
- 1,2-Diisopentadecanoyl-sn-glycerol + ATP -> ADP + H+ + 1,2-diisopentadecanoyl-sn-glycerol 3-phosphate (13-methyl-tetradecanoyl, iso-C15) in the cytosol. isopentadecanoyl-Diacylglycerol kinase (EC 2.7.1.107), encoded by WP_000002907.1 or ECE128010_RS13600.
- 1,2-Diisotetradecanoyl-sn-glycerol + ATP -> ADP + H+ + 1,2-diisotetradecanoyl-sn-glycerol 3-phosphate (12-methyl-tridecanoyl, iso-C14) in the cytosol. isotetradecanoyl-Diacylglycerol kinase (EC 2.7.1.107), encoded by ECE128010_RS13600 or WP_000002907.1.
- 1-Acyl-sn-glycero-3-phosphoethanolamine (n-C12:0) + H2O -> laurate + sn-Glycero-3-phosphoethanolamine + H+ in the cytosol. Lysophospholipase L1 (2-acylglycerophosphoethanolamine, n-C12:0) (EC 3.1.1.5), encoded by WP_000487662.1 or ECE128010_RS12515.
- sn-Glycero-3-phosphoethanolamine + H2O -> Ethanolamine + Glycerol 3-phosphate + H+ in the cytosol. Glycerophosphodiester phosphodiesterase (Glycerophosphoethanolamine) (EC 3.1.4.46), encoded by (ECE128010_RS19425 or WP_000073590.1 or WP_000768973.1) or ECE128010_RS14855.
- 1-Acyl-sn-glycero-3-phosphoethanolamine (n-C14:0) + H2O -> sn-Glycero-3-phosphoethanolamine + H+ + tetradecanoate (n-C14:0) in the cytosol. Lysophospholipase L1 (2-acylglycerophosphoethanolamine, n-C14:0) (EC 3.1.1.5), encoded by WP_000487662.1 or ECE128010_RS12515.
- 1-Acyl-sn-glycero-3-phosphoethanolamine (n-C14:1) + H2O -> sn-Glycero-3-phosphoethanolamine + H+ + tetradecenoate (n-C14:1) in the cytosol. Lysophospholipase L1 (2-acylglycerophosphoethanolamine, n-C14:1) (EC 3.1.1.5), encoded by ECE128010_RS12515 or WP_000487662.1.
- 1-Acyl-sn-glycero-3-phosphoethanolamine (n-C16:0) + H2O -> sn-Glycero-3-phosphoethanolamine + H+ + Hexadecanoate (n-C16:0) in the cytosol. Lysophospholipase L1 (2-acylglycerophosphoethanolamine, n-C16:0) (EC 3.1.1.5), encoded by WP_000487662.1 or ECE128010_RS12515.
- 1-Acyl-sn-glycero-3-phosphoethanolamine (n-C16:1) + H2O -> sn-Glycero-3-phosphoethanolamine + H+ + Hexadecenoate (n-C16:1) in the cytosol. Lysophospholipase L1 (2-acylglycerophosphoethanolamine, n-C16:1) (EC 3.1.1.5), encoded by ECE128010_RS12515 or WP_000487662.1.
- 1-Acyl-sn-glycero-3-phosphoethanolamine (n-C18:0) + H2O -> sn-Glycero-3-phosphoethanolamine + H+ + octadecanoate (n-C18:0) in the cytosol. Lysophospholipase L1 (2-acylglycerophosphoethanolamine, n-C18:0) (EC 3.1.1.5), encoded by WP_000487662.1 or ECE128010_RS12515.
- 1-Acyl-sn-glycero-3-phosphoethanolamine (n-C18:1) + H2O -> sn-Glycero-3-phosphoethanolamine + H+ + octadecenoate (n-C18:1) in the cytosol. Lysophospholipase L1 (2-acylglycerophosphoethanolamine, n-C18:1) (EC 3.1.1.5), encoded by ECE128010_RS12515 or WP_000487662.1.
- 1-Acyl-sn-glycero-3-phosphoglycerol (n-C12:0) + H2O -> laurate + Glycerophosphoglycerol + H+ in the cytosol. Lysophospholipase L1 (2-acylglycerophosphoglycerol, n-C12:0) (EC 3.1.1.5), encoded by WP_000487662.1 or ECE128010_RS12515.
- Glycerophosphoglycerol + H2O -> Glycerol 3-phosphate + Glycerol + H+ in the cytosol. Glycerophosphodiester phosphodiesterase (Glycerophosphoglycerol) (EC 3.1.4.46), encoded by (ECE128010_RS19425 or WP_000073590.1 or WP_000768973.1) or ECE128010_RS14855.
- 1-Acyl-sn-glycero-3-phosphoglycerol (n-C14:0) + H2O -> Glycerophosphoglycerol + H+ + tetradecanoate (n-C14:0) in the cytosol. Lysophospholipase L1 (2-acylglycerophosphoglycerol, n-C14:0) (EC 3.1.1.5), encoded by ECE128010_RS12515 or WP_000487662.1.
- 1-Acyl-sn-glycero-3-phosphoglycerol (n-C14:1) + H2O -> Glycerophosphoglycerol + H+ + tetradecenoate (n-C14:1) in the cytosol. Lysophospholipase L1 (2-acylglycerophosphoglycerol, n-C14:1) (EC 3.1.1.5), encoded by ECE128010_RS12515 or WP_000487662.1.
- 1-Acyl-sn-glycero-3-phosphoglycerol (n-C16:0) + H2O -> Glycerophosphoglycerol + H+ + Hexadecanoate (n-C16:0) in the cytosol. Lysophospholipase L1 (2-acylglycerophosphoglycerol, n-C16:0) (EC 3.1.1.5), encoded by WP_000487662.1 or ECE128010_RS12515.
- 1-Acyl-sn-glycero-3-phosphoglycerol (n-C16:1) + H2O -> Glycerophosphoglycerol + H+ + Hexadecenoate (n-C16:1) in the cytosol. Lysophospholipase L1 (2-acylglycerophosphoglycerol, n-C16:1) (EC 3.1.1.5), encoded by WP_000487662.1 or ECE128010_RS12515.
- 1-Acyl-sn-glycero-3-phosphoglycerol (n-C18:0) + H2O -> Glycerophosphoglycerol + H+ + octadecanoate (n-C18:0) in the cytosol. Lysophospholipase L1 (2-acylglycerophosphoglycerol, n-C18:0) (EC 3.1.1.5), encoded by ECE128010_RS12515 or WP_000487662.1.
- 1-Acyl-sn-glycero-3-phosphoglycerol (n-C18:1) + H2O -> Glycerophosphoglycerol + H+ + octadecenoate (n-C18:1) in the cytosol. Lysophospholipase L1 (2-acylglycerophosphoglycerol, n-C18:1) (EC 3.1.1.5), encoded by ECE128010_RS12515 or WP_000487662.1.
- 2-dodecanoyl-sn-glycerol 3-phosphate + H2O -> laurate + Glycerol 3-phosphate + 2 H+ in the cytosol. Lysophospholipase L2 (2-acylglycerophosphotidate, n-C12:0) (EC 3.1.1.5), encoded by ECE128010_RS12515 or WP_000487662.1.
- 2-tetradecanoyl-sn-glycerol 3-phosphate + H2O -> Glycerol 3-phosphate + 2 H+ + tetradecanoate (n-C14:0) in the cytosol. Lysophospholipase L2 (2-acylglycerophosphotidate, n-C14:0) (EC 3.1.1.5), encoded by WP_000487662.1 or ECE128010_RS12515.
- 2-tetradec-7-enoyl-sn-glycerol 3-phosphate + H2O -> Glycerol 3-phosphate + 2 H+ + tetradecenoate (n-C14:1) in the cytosol. Lysophospholipase L2 (2-acylglycerophosphotidate, n-C14:1) (EC 3.1.1.5), encoded by WP_000487662.1 or ECE128010_RS12515.
- 2-hexadecanoyl-sn-glycerol 3-phosphate + H2O -> Glycerol 3-phosphate + 2 H+ + Hexadecanoate (n-C16:0) in the cytosol. Lysophospholipase L2 (2-acylglycerophosphotidate, n-C16:0) (EC 3.1.1.5), encoded by WP_000487662.1 or ECE128010_RS12515.
- 2-hexadec-9-enoyl-sn-glycerol 3-phosphate + H2O -> Glycerol 3-phosphate + 2 H+ + Hexadecenoate (n-C16:1) in the cytosol. Lysophospholipase L2 (2-acylglycerophosphotidate, n-C16:1) (EC 3.1.1.5), encoded by ECE128010_RS12515 or WP_000487662.1.
- 2-octadecanoyl-sn-glycerol 3-phosphate + H2O -> Glycerol 3-phosphate + 2 H+ + octadecanoate (n-C18:0) in the cytosol. Lysophospholipase L2 (2-acylglycerophosphotidate, n-C18:0) (EC 3.1.1.5), encoded by ECE128010_RS12515 or WP_000487662.1.
- 2-octadec-11-enoyl-sn-glycerol 3-phosphate + H2O -> Glycerol 3-phosphate + 2 H+ + octadecenoate (n-C18:1) in the cytosol. Lysophospholipase L2 (2-acylglycerophosphotidate, n-C18:1) (EC 3.1.1.5), encoded by WP_000487662.1 or ECE128010_RS12515.
- 2-Acyl-sn-glycero-3-phosphoethanolamine (n-C12:0) + H2O -> laurate + sn-Glycero-3-phosphoethanolamine + H+ in the cytosol. Lysophospholipase L2 (2-acylglycerophosphoethanolamine, n-C12:0) (EC 3.1.1.5), encoded by WP_000487662.1 or ECE128010_RS12515.
- 2-Acyl-sn-glycero-3-phosphoethanolamine (n-C14:0) + H2O -> sn-Glycero-3-phosphoethanolamine + H+ + tetradecanoate (n-C14:0) in the cytosol. Lysophospholipase L2 (2-acylglycerophosphoethanolamine, n-C14:0) (EC 3.1.1.5), encoded by WP_000487662.1 or ECE128010_RS12515.
- 2-Acyl-sn-glycero-3-phosphoethanolamine (n-C14:1) + H2O -> sn-Glycero-3-phosphoethanolamine + H+ + tetradecenoate (n-C14:1) in the cytosol. Lysophospholipase L2 (2-acylglycerophosphoethanolamine, n-C14:1) (EC 3.1.1.5), encoded by WP_000487662.1 or ECE128010_RS12515.
- 2-Acyl-sn-glycero-3-phosphoethanolamine (n-C16:0) + H2O -> sn-Glycero-3-phosphoethanolamine + H+ + Hexadecanoate (n-C16:0) in the cytosol. Lysophospholipase L2 (2-acylglycerophosphoethanolamine, n-C16:0) (EC 3.1.1.5), encoded by WP_000487662.1 or ECE128010_RS12515.
- 2-Acyl-sn-glycero-3-phosphoethanolamine (n-C16:1) + H2O -> sn-Glycero-3-phosphoethanolamine + H+ + Hexadecenoate (n-C16:1) in the cytosol. Lysophospholipase L2 (2-acylglycerophosphoethanolamine, n-C16:1) (EC 3.1.1.5), encoded by WP_000487662.1 or ECE128010_RS12515.
- 2-Acyl-sn-glycero-3-phosphoethanolamine (n-C18:0) + H2O -> sn-Glycero-3-phosphoethanolamine + H+ + octadecanoate (n-C18:0) in the cytosol. Lysophospholipase L2 (2-acylglycerophosphoethanolamine, n-C18:0) (EC 3.1.1.5), encoded by WP_000487662.1 or ECE128010_RS12515.
- 2-Acyl-sn-glycero-3-phosphoethanolamine (n-C18:1) + H2O -> sn-Glycero-3-phosphoethanolamine + H+ + octadecenoate (n-C18:1) in the cytosol. Lysophospholipase L2 (2-acylglycerophosphoethanolamine, n-C18:1) (EC 3.1.1.5), encoded by ECE128010_RS12515 or WP_000487662.1.
- 2-Acyl-sn-glycero-3-phosphoglycerol (n-C12:0) + H2O -> laurate + Glycerophosphoglycerol + H+ in the cytosol. Lysophospholipase L2 (2-acylglycerophosphoglycerol, n-C12:0) (EC 3.1.1.5), encoded by WP_000487662.1 or ECE128010_RS12515.
- 2-Acyl-sn-glycero-3-phosphoglycerol (n-C14:0) + H2O -> Glycerophosphoglycerol + H+ + tetradecanoate (n-C14:0) in the cytosol. Lysophospholipase L2 (2-acylglycerophosphoglycerol, n-C14:0) (EC 3.1.1.5), encoded by ECE128010_RS12515 or WP_000487662.1.
- 2-Acyl-sn-glycero-3-phosphoglycerol (n-C14:1) + H2O -> Glycerophosphoglycerol + H+ + tetradecenoate (n-C14:1) in the cytosol. Lysophospholipase L2 (2-acylglycerophosphoglycerol, n-C14:1) (EC 3.1.1.5), encoded by ECE128010_RS12515 or WP_000487662.1.
- 2-Acyl-sn-glycero-3-phosphoglycerol (n-C16:0) + H2O -> Glycerophosphoglycerol + H+ + Hexadecanoate (n-C16:0) in the cytosol. Lysophospholipase L2 (2-acylglycerophosphoglycerol, n-C16:0) (EC 3.1.1.5), encoded by ECE128010_RS12515 or WP_000487662.1.
- 2-Acyl-sn-glycero-3-phosphoglycerol (n-C16:1) + H2O -> Glycerophosphoglycerol + H+ + Hexadecenoate (n-C16:1) in the cytosol. Lysophospholipase L2 (2-acylglycerophosphoglycerol, n-C16:1) (EC 3.1.1.5), encoded by ECE128010_RS12515 or WP_000487662.1.
- 2-Acyl-sn-glycero-3-phosphoglycerol (n-C18:0) + H2O -> Glycerophosphoglycerol + H+ + octadecanoate (n-C18:0) in the cytosol. Lysophospholipase L2 (2-acylglycerophosphoglycerol, n-C18:0) (EC 3.1.1.5), encoded by ECE128010_RS12515 or WP_000487662.1.
- 2-Acyl-sn-glycero-3-phosphoglycerol (n-C18:1) + H2O -> Glycerophosphoglycerol + H+ + octadecenoate (n-C18:1) in the cytosol. Lysophospholipase L2 (2-acylglycerophosphoglycerol, n-C18:1) (EC 3.1.1.5), encoded by ECE128010_RS12515 or WP_000487662.1.
- H2O + Serine phosphoethanolamine <-> O-phosphonatoethanaminium(1-) + H+ + L-serine in the cytosol. Serine-phosphoethanolamine ethanolaminephosphohydrolase, encoded by ECE128010_RS21365.
- CTP + O-phosphonatoethanaminium(1-) + H+ -> CDP-ethanolamine(1-) + Diphosphate in the cytosol. Phosphoethanolamine Cytidyltransferase (EC 2.7.7.14), encoded by ECE128010_RS03010.
- 1-alkyl 2-acylglycerol + CDP-ethanolamine(1-) + H+ -> 1-alkyl 2-acylglycerol 3-phosphoethanolamine + CMP + H2O in the cytosol. Alkyl Acylglycerol Phosphoethanolamine Transferase, encoded by WP_000964126.1 or ECE128010_RS08155.
- S-Adenosyl-L-methionine + O-phosphonatoethanaminium(1-) <-> N-methylethanolaminium phosphate(1-) + S-Adenosyl-L-homocysteine + H+ in the cytosol. S-Adenosyl-L-Methionine:Ethanolamine-Phosphate N-Methyltransferase (EC 2.1.1.103), encoded by WP_000139031.1.
- N-methylethanolaminium phosphate(1-) + CTP + H+ <-> CDP-N-methylethanolamine + Diphosphate in the cytosol. CTP:N-methylethanolamine-phosphate cytidylyltransferase, encoded by ECE128010_RS07175 or WP_000246138.1.

Subsystem: Glycerophospholipid metabolism